One subsystem of OptFlux repository model iLB1027_lipid, a genome-scale metabolic model of an organism that the file does not name: 11 reactions and 12 genes.
The model file names no subsystems; reactions are grouped by the subsystem or pathway that their identifiers have in BiGG, VMH, KEGG or MetaCyc, so a group may be only a fragment of its pathway.

reaction | equation | compartment | EC | gene rule | PMID
Agmatinase | H2O + Agmatine => Putrescine + Urea | mitochondrion | 3.5.3.11 | G_307317 | -
argininosuccinate synthase | L-Citrulline + ATP + L-Aspartate => H+ + AMP + Diphosphate + N-(L-Arginino)succinate | cytoplasm | 6.3.4.5 | G_302227 | -
Arginine decarboxylase | H+ + L-Arginine => CO2 + Agmatine | cytoplasm | 4.1.1.19 | G_304059 | -
S-methyl-5-thioribose kinase | ATP + 5-Methylthio-D-ribose => ADP + H+ + S-Methyl-5-thio-5-deoxy-D-ribose 1-phosphate | cytoplasm | 2.7.1.100 | G_301199 | -
S-methyl-5-thioribose-1-phosphate isomerase | S-Methyl-5-thio-5-deoxy-D-ribose 1-phosphate => S-Methyl-5-thio-D-ribulose 1-phosphate | cytoplasm | 5.3.1.23 | G_301199 | -
5-Methylthio-5-deoxy-D-ribulose 1-phosphate dehydratase | S-Methyl-5-thio-D-ribulose 1-phosphate => H2O + 2,3-Diketo-5-methylthiopentyl-1-phosphate | cytoplasm | 4.2.1.109 | G_311347 | -
Ornithine decarboxylase | H+ + Ornithine => CO2 + Putrescine | cytoplasm | 4.1.1.17 | G_305645 or G_300045 | -
S-adenosylmethioninamine:putrescine 3-aminopropyltransferase | S-Adenosylmethioninamine + Putrescine => H+ + 5'-Methylthioadenosine + Spermidine | cytoplasm | 2.5.1.16 | G_308399 or G_309404 | -
Adenosylmethionine decarboxylase | H+ + S-Adenosyl-L-methionine => CO2 + S-Adenosylmethioninamine | cytoplasm | 4.1.1.50 | G_302845 | -
pyrroline-5-carboxylate reductase | 2 H+ + (S)-1-Pyrroline-5-carboxylate + NADPH => NADP+ + L-Proline | cytoplasm | 1.5.1.2 | G_311399 | -
pyrroline-5-carboxylate reductase | NADPH + (S)-1-Pyrroline-5-carboxylate + 2 H+ => NADP+ + L-Proline | mitochondrion | 1.5.1.2 | G_307276 | -

Genes: G_311347, G_308399, G_309404, G_307317, G_302227, G_301199, G_304059, G_305645, G_300045, G_302845, G_311399, G_307276

Subsystem: Arginine and proline metabolism